Generated from BioCyc Pathway/Genome Database (SMRUCC/GCModeller): Reactions with no subsystem (part 4 of 4)
Organism: an organism or community that the file does not name
766 reactions and 383 genes.

reaction | equation | compartment | EC | gene rule | PMID
ACYL-COA-HYDROLASE-RXN-CPD-196/WATER//CPD-195/CO-A/PROTON.35. | octanoyl-CoA + H2O => octanoate + CoA + H+ | CCO-CYTOSOL | 3.1.2.20 | XC_3453 | -
R222-RXN: aldehyde dehydrogenase (octanal, NAD) | octanal + NAD+ + H2O <=> octanoate + NADH + 2 H+ | CCO-CYTOSOL | 1.2.1.3 | (XC_3421) or (XC_2445) | -
RXN0-4401 | NADH + H2O <=> 2 H+ + NMNH + AMP | CCO-CYTOSOL | 3.6.1.9 | XC_0501 | -
RXN-37: N4-Acetylaminobutanal:NAD+ oxidoreductase | 4-acetamidobutanal + H2O + NAD+ <=> 4-acetamidobutanoate + NADH + 2 H+ | CCO-CYTOSOL | 1.2.1.3 | (XC_2445) or (XC_3421) | -
RXN-10425 | 5-chloroprotocatechuate + oxygen => 6-chloro-2-hydroxy-4-carboxymuconate-6-semialdehyde + H+ | CCO-CYTOSOL | 1.13.11.8 | (XC_3426) or (XC_3427) | -
RXN-10426 | 6-chloro-2-hydroxy-4-carboxymuconate-6-semialdehyde => H+ + 2-pyrone-4,6-dicarboxylate + chloride | CCO-CYTOSOL | - | - | -
TRANS-RXNCQG-5-K+/PROTON//K+/PROTON.21. | K+ [CCO-PERI-BAC] + H+ [CCO-PERI-BAC] => K+ [CCO-CYTOSOL] + H+ [CCO-CYTOSOL] | several | - | XC_4169 | -
TRANS-RXNCQG-5-PROTON/PROTON//PROTON/PROTON.29. | H+ [CCO-PERI-BAC] + H+ [CCO-PERI-BAC] => H+ [CCO-CYTOSOL] + H+ [CCO-CYTOSOL] | several | - | XC_4169 | -
TRANS-RXNCQG-5-AMMONIUM/PROTON//AMMONIUM/PROTON.33. | ammonium [CCO-PERI-BAC] + H+ [CCO-PERI-BAC] => ammonium [CCO-CYTOSOL] + H+ [CCO-CYTOSOL] | several | - | XC_4169 | -
TRANS-RXNCQG-5-NA+/PROTON//NA+/PROTON.23. | Na+ [CCO-PERI-BAC] + H+ [CCO-PERI-BAC] => Na+ [CCO-CYTOSOL] + H+ [CCO-CYTOSOL] | several | - | XC_4169 | -
_2-OCTAPRENYL-6-METHOXYPHENOL-HYDROX-RXN: 2-OCTAPRENYL-6-METHOXYPHENOL-HYDROX-RXN | 2-methoxy-6-(all-trans-octaprenyl)phenol + oxygen + NADPH + H+ => 2-methoxy-6-all trans-octaprenyl-2-methoxy-1,4-benzoquinol + H2O + NADP+ | CCO-CYTOSOL | 1.14.13.- | XC_3433 | -
TRANS-RXNCQG-4 | benzoate [CCO-PERI-BAC] => benzoate [CCO-CYTOSOL] | several | - | XC_4240 | -
TRANS-RXNCQG-3 | tetracycline [CCO-CYTOSOL] => tetracycline [CCO-PERI-BAC] | several | - | XC_4243 | -
ACYL-COA-HYDROLASE-RXN-3-KETO-ADIPYL-COA/WATER//3-KETO-ADIPATE/CO-A/PROTON.52. | 3-oxoadipyl-CoA + H2O => 3-oxoadipate + CoA + H+ | CCO-CYTOSOL | 3.1.2.20 | XC_3453 | -
ACYL-COA-HYDROLASE-RXN-LAUROYLCOA-CPD/WATER//DODECANOATE/CO-A/PROTON.46. | lauroyl-CoA + H2O => laurate + CoA + H+ | CCO-CYTOSOL | 3.1.2.20 | XC_3453 | -
RXN-13430: eicosapentaenoyl-CoA hydrolase | eicosapentaenoyl-CoA + H2O => eicosapentaenoate + CoA + H+ | CCO-CYTOSOL | 3.1.2.2 | XC_3453 | -
TRANS-RXNCQG-2-CHORISMATE//CHORISMATE.23. | chorismate [CCO-PERI-BAC] => chorismate [CCO-CYTOSOL] | several | - | XC_4259 | -
TRANS-RXNCQG-2-CPD-10656//CPD-10656.21. | 3-methyl-cis,cis-muconate [CCO-PERI-BAC] => 3-methyl-cis,cis-muconate [CCO-CYTOSOL] | several | - | XC_4259 | -
RXN-10081: 4-Methylmuconolactone lyase (decyclizing) | 3-methyl-cis,cis-muconate + H+ <=> 4-methylmuconolactone | CCO-CYTOSOL | 5.5.1.7 | XC_3879 | -
TRANS-RXNCQG-2-D-GLUCARATE//D-GLUCARATE.25. | D-glucarate [CCO-PERI-BAC] => D-glucarate [CCO-CYTOSOL] | several | - | XC_4259 | -
TRANS-RXNCQG-2-D-GALACTARATE//D-GALACTARATE.29. | D-galactarate [CCO-PERI-BAC] => D-galactarate [CCO-CYTOSOL] | several | - | XC_4259 | -
TRANS-RXNCQG-2-SUC//SUC.9. | succinate [CCO-PERI-BAC] => succinate [CCO-CYTOSOL] | several | - | XC_4259 | -
TRANS-RXNCQG-2-L-ASPARTATE//L-ASPARTATE.25. | L-aspartate [CCO-PERI-BAC] => L-aspartate [CCO-CYTOSOL] | several | - | XC_4259 | -
TRANS-RXNCQG-2-FUM//FUM.9. | fumarate [CCO-PERI-BAC] => fumarate [CCO-CYTOSOL] | several | - | XC_4259 | -
TRANS-RXNCQG-2-MAL//MAL.9. | (S)-malate [CCO-PERI-BAC] => (S)-malate [CCO-CYTOSOL] | several | - | XC_4259 | -
RXN-13435: rxn11717 | dihomo gamma-linolenoyl-CoA + H2O => di-homo-gamma-linolenate + CoA + H+ | CCO-CYTOSOL | 3.1.2.2 | XC_3453 | -
RXN-10708 | jasmonoyl-CoA + H2O => H+ + (+)-7-iso-jasmonate + CoA | CCO-CYTOSOL | 3.1.2.20 | XC_3453 | -
TRANS-RXNCQG-1 | an amino acid [CCO-PERI-BAC] => an amino acid [CCO-CYTOSOL] | several | - | (XC_3745) or (XC_2368) or (XC_2367) or (XC_1299) or (XC_1293) | -
TRANS-RXNCQG-1-CPD-14736//CPD-14736.21. | L-kynurenine [CCO-PERI-BAC] => L-kynurenine [CCO-CYTOSOL] | several | - | (XC_3745) or (XC_2368) or (XC_2367) or (XC_1299) or (XC_1293) | -
TRANS-RXNCQG-1-CPD-468//CPD-468.17. | L-2-aminoadipate [CCO-PERI-BAC] => L-2-aminoadipate [CCO-CYTOSOL] | several | - | (XC_3745) or (XC_2368) or (XC_2367) or (XC_1299) or (XC_1293) | -
TRANS-RXNCQG-1-L-ALPHA-AMINO-EPSILON-KETO-PIMELATE//L-ALPHA-AMINO-EPSILON-KETO-PIMELATE.73. | L-alpha-amino-epsilon-keto-pimelate [CCO-PERI-BAC] => L-alpha-amino-epsilon-keto-pimelate [CCO-CYTOSOL] | several | - | (XC_3745) or (XC_2368) or (XC_2367) or (XC_1299) or (XC_1293) | -
TRANS-RXNCQG-1-MET//MET.9. | L-methionine [CCO-PERI-BAC] => L-methionine [CCO-CYTOSOL] | several | - | (XC_3745) or (XC_2368) or (XC_2367) or (XC_1299) or (XC_1293) | -
TRANS-RXNCQG-1-CYS//CYS.9. | L-cysteine [CCO-PERI-BAC] => L-cysteine [CCO-CYTOSOL] | several | - | (XC_3745) or (XC_2368) or (XC_2367) or (XC_1299) or (XC_1293) | -
TRANS-RXNCQG-1-GLY//GLY.9. | glycine [CCO-PERI-BAC] => glycine [CCO-CYTOSOL] | several | - | (XC_3745) or (XC_2368) or (XC_2367) or (XC_1299) or (XC_1293) | -
TRANS-RXNCQG-1-TRP//TRP.9. | L-tryptophan [CCO-PERI-BAC] => L-tryptophan [CCO-CYTOSOL] | several | - | (XC_3745) or (XC_2368) or (XC_2367) or (XC_1299) or (XC_1293) | -
TRANS-RXNCQG-1-L-ALPHA-ALANINE//L-ALPHA-ALANINE.33. | L-alanine [CCO-PERI-BAC] => L-alanine [CCO-CYTOSOL] | several | - | (XC_3745) or (XC_2368) or (XC_2367) or (XC_1299) or (XC_1293) | -
TRANS-RXNCQG-1-PRO//PRO.9. | L-proline [CCO-PERI-BAC] => L-proline [CCO-CYTOSOL] | several | - | (XC_3745) or (XC_2368) or (XC_2367) or (XC_1299) or (XC_1293) | -
TRANS-RXNCQG-1-VAL//VAL.9. | L-valine [CCO-PERI-BAC] => L-valine [CCO-CYTOSOL] | several | - | (XC_3745) or (XC_2368) or (XC_2367) or (XC_1299) or (XC_1293) | -
TRANS-RXNCQG-1-ILE//ILE.9. | L-isoleucine [CCO-PERI-BAC] => L-isoleucine [CCO-CYTOSOL] | several | - | (XC_3745) or (XC_2368) or (XC_2367) or (XC_1299) or (XC_1293) | -
TRANS-RXNCQG-1-LEU//LEU.9. | L-leucine [CCO-PERI-BAC] => L-leucine [CCO-CYTOSOL] | several | - | (XC_3745) or (XC_2368) or (XC_2367) or (XC_1299) or (XC_1293) | -
TRANS-RXNCQG-1-PHE//PHE.9. | L-phenylalanine [CCO-PERI-BAC] => L-phenylalanine [CCO-CYTOSOL] | several | - | (XC_3745) or (XC_2368) or (XC_2367) or (XC_1299) or (XC_1293) | -
TRANS-RXNCQG-1-L-SELENOCYSTEINE//L-SELENOCYSTEINE.35. | L-selenocysteine [CCO-PERI-BAC] => L-selenocysteine [CCO-CYTOSOL] | several | - | (XC_3745) or (XC_2368) or (XC_2367) or (XC_1299) or (XC_1293) | -
TRANS-RXNCQG-1-GLT//GLT.9. | L-glutamate [CCO-PERI-BAC] => L-glutamate [CCO-CYTOSOL] | several | - | (XC_3745) or (XC_2368) or (XC_2367) or (XC_1299) or (XC_1293) | -
TRANS-RXNCQG-1-GLN//GLN.9. | L-glutamine [CCO-PERI-BAC] => L-glutamine [CCO-CYTOSOL] | several | - | (XC_3745) or (XC_2368) or (XC_2367) or (XC_1299) or (XC_1293) | -
TRANS-RXNCQG-1-ARG//ARG.9. | L-arginine [CCO-PERI-BAC] => L-arginine [CCO-CYTOSOL] | several | - | (XC_3745) or (XC_2368) or (XC_2367) or (XC_1299) or (XC_1293) | -
TRANS-RXNCQG-1-TYR//TYR.9. | L-tyrosine [CCO-PERI-BAC] => L-tyrosine [CCO-CYTOSOL] | several | - | (XC_3745) or (XC_2368) or (XC_2367) or (XC_1299) or (XC_1293) | -
TRANS-RXNCQG-1-SER//SER.9. | L-serine [CCO-PERI-BAC] => L-serine [CCO-CYTOSOL] | several | - | (XC_3745) or (XC_2368) or (XC_2367) or (XC_1299) or (XC_1293) | -
TRANS-RXNCQG-1-ASN//ASN.9. | L-asparagine [CCO-PERI-BAC] => L-asparagine [CCO-CYTOSOL] | several | - | (XC_3745) or (XC_2368) or (XC_2367) or (XC_1299) or (XC_1293) | -
TRANS-RXNCQG-1-THR//THR.9. | L-threonine [CCO-PERI-BAC] => L-threonine [CCO-CYTOSOL] | several | - | (XC_3745) or (XC_2368) or (XC_2367) or (XC_1299) or (XC_1293) | -
TRANS-RXNCQG-1-L-ASPARTATE//L-ASPARTATE.25. | L-aspartate [CCO-PERI-BAC] => L-aspartate [CCO-CYTOSOL] | several | - | (XC_3745) or (XC_2368) or (XC_2367) or (XC_1299) or (XC_1293) | -
TRANS-RXNCQG-1-HIS//HIS.9. | L-histidine [CCO-PERI-BAC] => L-histidine [CCO-CYTOSOL] | several | - | (XC_3745) or (XC_2368) or (XC_2367) or (XC_1299) or (XC_1293) | -
TRANS-RXNCQG-1-LYS//LYS.9. | L-lysine [CCO-PERI-BAC] => L-lysine [CCO-CYTOSOL] | several | - | (XC_3745) or (XC_2368) or (XC_2367) or (XC_1299) or (XC_1293) | -
TRANS-RXNCQG-1-L-ORNITHINE//L-ORNITHINE.25. | L-ornithine [CCO-PERI-BAC] => L-ornithine [CCO-CYTOSOL] | several | - | (XC_3745) or (XC_2368) or (XC_2367) or (XC_1299) or (XC_1293) | -
TRANS-RXNCQG-1-L-BETA-ASPARTYL-P//L-BETA-ASPARTYL-P.37. | L-aspartyl-4-phosphate [CCO-PERI-BAC] => L-aspartyl-4-phosphate [CCO-CYTOSOL] | several | - | (XC_3745) or (XC_2368) or (XC_2367) or (XC_1299) or (XC_1293) | -
TRANS-RXNCQG-1-L-CYSTATHIONINE//L-CYSTATHIONINE.33. | L-cystathionine [CCO-PERI-BAC] => L-cystathionine [CCO-CYTOSOL] | several | - | (XC_3745) or (XC_2368) or (XC_2367) or (XC_1299) or (XC_1293) | -
TRANS-RXNCQG-1-LL-DIAMINOPIMELATE//LL-DIAMINOPIMELATE.39. | L,L-diaminopimelate [CCO-PERI-BAC] => L,L-diaminopimelate [CCO-CYTOSOL] | several | - | (XC_3745) or (XC_2368) or (XC_2367) or (XC_1299) or (XC_1293) | -
TRANS-RXNCQG-1-ISOGLUTAMINE//ISOGLUTAMINE.27. | L-isoglutamine [CCO-PERI-BAC] => L-isoglutamine [CCO-CYTOSOL] | several | - | (XC_3745) or (XC_2368) or (XC_2367) or (XC_1299) or (XC_1293) | -
TRANS-RXNCQG-1-CARBAMYUL-L-ASPARTATE//CARBAMYUL-L-ASPARTATE.45. | N-carbamoyl-L-aspartate [CCO-PERI-BAC] => N-carbamoyl-L-aspartate [CCO-CYTOSOL] | several | - | (XC_3745) or (XC_2368) or (XC_2367) or (XC_1299) or (XC_1293) | -
TRANS-RXNCQG-1-CPD-600//CPD-600.17. | N-formyl-L-glutamate [CCO-PERI-BAC] => N-formyl-L-glutamate [CCO-CYTOSOL] | several | - | (XC_3745) or (XC_2368) or (XC_2367) or (XC_1299) or (XC_1293) | -
TRANS-RXNCQG-1-FORMYL-ISOGLUTAMINE//FORMYL-ISOGLUTAMINE.41. | formyl-L-isoglutamine [CCO-PERI-BAC] => formyl-L-isoglutamine [CCO-CYTOSOL] | several | - | (XC_3745) or (XC_2368) or (XC_2367) or (XC_1299) or (XC_1293) | -
TRANS-RXNCQG-1-N-ALPHA-ACETYLORNITHINE//N-ALPHA-ACETYLORNITHINE.49. | N-acetyl-L-ornithine [CCO-PERI-BAC] => N-acetyl-L-ornithine [CCO-CYTOSOL] | several | - | (XC_3745) or (XC_2368) or (XC_2367) or (XC_1299) or (XC_1293) | -
TRANS-RXNCQG-1-CPD-7224//CPD-7224.19. | N-acetyl-L-citrulline [CCO-PERI-BAC] => N-acetyl-L-citrulline [CCO-CYTOSOL] | several | - | (XC_3745) or (XC_2368) or (XC_2367) or (XC_1299) or (XC_1293) | -
TRANS-RXNCQG-1-N-FORMIMINO-L-GLUTAMATE//N-FORMIMINO-L-GLUTAMATE.49. | N-formimino-L-glutamate [CCO-PERI-BAC] => N-formimino-L-glutamate [CCO-CYTOSOL] | several | - | (XC_3745) or (XC_2368) or (XC_2367) or (XC_1299) or (XC_1293) | -
TRANS-RXNCQG-1-L-CITRULLINE//L-CITRULLINE.27. | L-citrulline [CCO-PERI-BAC] => L-citrulline [CCO-CYTOSOL] | several | - | (XC_3745) or (XC_2368) or (XC_2367) or (XC_1299) or (XC_1293) | -
TRANS-RXNCQG-1-HOMO-CYS//HOMO-CYS.19. | L-homocysteine [CCO-PERI-BAC] => L-homocysteine [CCO-CYTOSOL] | several | - | (XC_3745) or (XC_2368) or (XC_2367) or (XC_1299) or (XC_1293) | -
TRANS-RXNCQG-1-ADENOSYL-HOMO-CYS//ADENOSYL-HOMO-CYS.37. | S-adenosyl-L-homocysteine [CCO-PERI-BAC] => S-adenosyl-L-homocysteine [CCO-CYTOSOL] | several | - | (XC_3745) or (XC_2368) or (XC_2367) or (XC_1299) or (XC_1293) | -
TRANS-RXNCQG-1-S-ADENOSYLMETHIONINE//S-ADENOSYLMETHIONINE.43. | S-adenosyl-L-methionine [CCO-PERI-BAC] => S-adenosyl-L-methionine [CCO-CYTOSOL] | several | - | (XC_3745) or (XC_2368) or (XC_2367) or (XC_1299) or (XC_1293) | -
TRANS-RXNCQG-1-O-PHOSPHO-L-HOMOSERINE//O-PHOSPHO-L-HOMOSERINE.47. | O-phospho-L-homoserine [CCO-PERI-BAC] => O-phospho-L-homoserine [CCO-CYTOSOL] | several | - | (XC_3745) or (XC_2368) or (XC_2367) or (XC_1299) or (XC_1293) | -
TRANS-RXNCQG-1-HOMO-SER//HOMO-SER.19. | L-homoserine [CCO-PERI-BAC] => L-homoserine [CCO-CYTOSOL] | several | - | (XC_3745) or (XC_2368) or (XC_2367) or (XC_1299) or (XC_1293) | -
TRANS-RXNCQG-1-L-ASPARTATE-SEMIALDEHYDE//L-ASPARTATE-SEMIALDEHYDE.51. | L-aspartate-semialdehyde [CCO-PERI-BAC] => L-aspartate-semialdehyde [CCO-CYTOSOL] | several | - | (XC_3745) or (XC_2368) or (XC_2367) or (XC_1299) or (XC_1293) | -
TRANS-RXNCQG-1-O-SUCCINYL-L-HOMOSERINE//O-SUCCINYL-L-HOMOSERINE.49. | O-succinyl-L-homoserine [CCO-PERI-BAC] => O-succinyl-L-homoserine [CCO-CYTOSOL] | several | - | (XC_3745) or (XC_2368) or (XC_2367) or (XC_1299) or (XC_1293) | -
TRANS-RXNCQG-1-L-CANALINE//L-CANALINE.23. | L-canaline [CCO-PERI-BAC] => L-canaline [CCO-CYTOSOL] | several | - | (XC_3745) or (XC_2368) or (XC_2367) or (XC_1299) or (XC_1293) | -
TRANS-RXNCQG-1-L-GLUTAMATE_GAMMA-SEMIALDEHYDE//L-GLUTAMATE_GAMMA-SEMIALDEHYDE.63. | L-glutamate-5-semialdehyde [CCO-PERI-BAC] => L-glutamate-5-semialdehyde [CCO-CYTOSOL] | several | - | (XC_3745) or (XC_2368) or (XC_2367) or (XC_1299) or (XC_1293) | -
TRANS-RXNCQG-1-SULFO-CYSTEINE//SULFO-CYSTEINE.31. | S-sulfo-L-cysteine [CCO-PERI-BAC] => S-sulfo-L-cysteine [CCO-CYTOSOL] | several | - | (XC_3745) or (XC_2368) or (XC_2367) or (XC_1299) or (XC_1293) | -
TRANS-RXNCQG-1-L-4-HYDROXYGLUTAMATE_SEMIALDEHYDE//L-4-HYDROXYGLUTAMATE_SEMIALDEHYDE.69. | L-4-hydroxyglutamate semialdehyde [CCO-PERI-BAC] => L-4-hydroxyglutamate semialdehyde [CCO-CYTOSOL] | several | - | (XC_3745) or (XC_2368) or (XC_2367) or (XC_1299) or (XC_1293) | -
TRANS-RXNCQG-1-MESO-DIAMINOPIMELATE//MESO-DIAMINOPIMELATE.43. | meso-diaminopimelate [CCO-PERI-BAC] => meso-diaminopimelate [CCO-CYTOSOL] | several | - | (XC_3745) or (XC_2368) or (XC_2367) or (XC_1299) or (XC_1293) | -
TRANS-RXNCQG-1-AMINO-OXOBUT//AMINO-OXOBUT.27. | 2-amino-3-oxobutanoate [CCO-PERI-BAC] => 2-amino-3-oxobutanoate [CCO-CYTOSOL] | several | - | (XC_3745) or (XC_2368) or (XC_2367) or (XC_1299) or (XC_1293) | -
TRANS-RXNCQG-1-SELENOMETHIONINE//SELENOMETHIONINE.35. | seleno-L-methionine [CCO-PERI-BAC] => seleno-L-methionine [CCO-CYTOSOL] | several | - | (XC_3745) or (XC_2368) or (XC_2367) or (XC_1299) or (XC_1293) | -
TRANS-RXNCQG-1-SELENOHOMOCYSTEINE//SELENOHOMOCYSTEINE.39. | seleno-L-homocysteine [CCO-PERI-BAC] => seleno-L-homocysteine [CCO-CYTOSOL] | several | - | (XC_3745) or (XC_2368) or (XC_2367) or (XC_1299) or (XC_1293) | -
TRANS-RXNCQG-1-CPD-821//CPD-821.17. | stachydrine [CCO-PERI-BAC] => stachydrine [CCO-CYTOSOL] | several | - | (XC_3745) or (XC_2368) or (XC_2367) or (XC_1299) or (XC_1293) | -
TRANS-RXNCQG-1-CPD-667//CPD-667.17. | O-acetyl-L-homoserine [CCO-PERI-BAC] => O-acetyl-L-homoserine [CCO-CYTOSOL] | several | - | (XC_3745) or (XC_2368) or (XC_2367) or (XC_1299) or (XC_1293) | -
TRANS-RXNCQG-1-4-HYDROXY-L-PROLINE//4-HYDROXY-L-PROLINE.41. | trans-4-hydroxy-L-proline [CCO-PERI-BAC] => trans-4-hydroxy-L-proline [CCO-CYTOSOL] | several | - | (XC_3745) or (XC_2368) or (XC_2367) or (XC_1299) or (XC_1293) | -
TRANS-RXNCQG-1-3-HYDROXY-L-KYNURENINE//3-HYDROXY-L-KYNURENINE.47. | 3-hydroxy-L-kynurenine [CCO-PERI-BAC] => 3-hydroxy-L-kynurenine [CCO-CYTOSOL] | several | - | (XC_3745) or (XC_2368) or (XC_2367) or (XC_1299) or (XC_1293) | -
TRANS-RXNCQG-1-ACETYL-GLU//ACETYL-GLU.23. | N-acetyl-L-glutamate [CCO-PERI-BAC] => N-acetyl-L-glutamate [CCO-CYTOSOL] | several | - | (XC_3745) or (XC_2368) or (XC_2367) or (XC_1299) or (XC_1293) | -
TRANS-RXNCQG-1-CPD0-2015//CPD0-2015.21. | N-alpha-acetyl-L-methionine [CCO-PERI-BAC] => N-alpha-acetyl-L-methionine [CCO-CYTOSOL] | several | - | (XC_3745) or (XC_2368) or (XC_2367) or (XC_1299) or (XC_1293) | -
TRANS-RXNCQG-1-SARCOSINE//SARCOSINE.21. | sarcosine [CCO-PERI-BAC] => sarcosine [CCO-CYTOSOL] | several | - | (XC_3745) or (XC_2368) or (XC_2367) or (XC_1299) or (XC_1293) | -
TRANS-RXNCQG-1-CPD-397//CPD-397.17. | S-methyl-L-methionine [CCO-PERI-BAC] => S-methyl-L-methionine [CCO-CYTOSOL] | several | - | (XC_3745) or (XC_2368) or (XC_2367) or (XC_1299) or (XC_1293) | -
TRANS-RXNCQG-1-3-P-SERINE//3-P-SERINE.23. | 3-phospho-L-serine [CCO-PERI-BAC] => 3-phospho-L-serine [CCO-CYTOSOL] | several | - | (XC_3745) or (XC_2368) or (XC_2367) or (XC_1299) or (XC_1293) | -
TRANS-RXNCQG-1-D-SERINE//D-SERINE.19. | D-serine [CCO-PERI-BAC] => D-serine [CCO-CYTOSOL] | several | - | (XC_3745) or (XC_2368) or (XC_2367) or (XC_1299) or (XC_1293) | -
TRANS-RXNCQG-1-D-ALANINE//D-ALANINE.21. | D-alanine [CCO-PERI-BAC] => D-alanine [CCO-CYTOSOL] | several | - | (XC_3745) or (XC_2368) or (XC_2367) or (XC_1299) or (XC_1293) | -
TRANS-RXNCQG-1-D-GLT//D-GLT.13. | D-glutamate [CCO-PERI-BAC] => D-glutamate [CCO-CYTOSOL] | several | - | (XC_3745) or (XC_2368) or (XC_2367) or (XC_1299) or (XC_1293) | -
TRANS-RXNCQG-1-CPD-219//CPD-219.17. | D-lysine [CCO-PERI-BAC] => D-lysine [CCO-CYTOSOL] | several | - | (XC_3745) or (XC_2368) or (XC_2367) or (XC_1299) or (XC_1293) | -
TRANS-RXNCQG-1-B-ALANINE//B-ALANINE.21. | beta-alanine [CCO-PERI-BAC] => beta-alanine [CCO-CYTOSOL] | several | - | (XC_3745) or (XC_2368) or (XC_2367) or (XC_1299) or (XC_1293) | -
TRANS-RXNCQG-1-CPD-466//CPD-466.17. | (S)-3-amino-2-methylpropanoate [CCO-PERI-BAC] => (S)-3-amino-2-methylpropanoate [CCO-CYTOSOL] | several | - | (XC_3745) or (XC_2368) or (XC_2367) or (XC_1299) or (XC_1293) | -
RXN-14129 | H+ + 5-fluorocytosine + H2O <=> 5-fluorouracil + ammonium | CCO-CYTOSOL | 3.5.4.1 | XC_0670 | -
RXN-14197: 5-Methylcytosine aminohydrolase | 5-methylcytosine + H2O + H+ <=> thymine + ammonium | CCO-CYTOSOL | 3.5.4.1 | XC_0670 | -
RXN-12994-CPD-14422/NADH/PROTON//CPD-14419/NAD.37. | 3-oxo-eicosatrienoyl-CoA + NADH + H+ <=> 3-hydroxy-eicosatrienoyl-CoA + NAD+ | CCO-CYTOSOL | 1.1.1.100 | (XC_0429) or (XC_0809) or (XC_3227) | -
RXN-12994-CPD-14422/NADPH/PROTON//CPD-14419/NADP.39. | 3-oxo-eicosatrienoyl-CoA + NADPH + H+ <=> 3-hydroxy-eicosatrienoyl-CoA + NADP+ | CCO-CYTOSOL | 1.1.1.100 | (XC_0429) or (XC_0809) or (XC_3227) | -
NQOR-RXN-CPD-9612/NADH/PROTON//CPD-15301/NAD.36. | caldariellaquinone + NADH + H+ => caldariellaquinol + NAD+ | CCO-CYTOSOL | 1.6.5.2 | (XC_0280) or (XC_3493) | -
NQOR-RXN-CPD-9612/NADPH/PROTON//CPD-15301/NADP.38. | caldariellaquinone + NADPH + H+ => caldariellaquinol + NADP+ | CCO-CYTOSOL | 1.6.5.2 | (XC_0280) or (XC_3493) | -
RXN-13443-CPD-14423/NADH/PROTON//CPD-14424/NAD.37. | 3-oxo-docosapentaenoyl-CoA + NADH + H+ => 3-hydroxy-docosapentaenoyl-CoA + NAD+ | CCO-CYTOSOL | 1.1.1.100 | (XC_0429) or (XC_0809) or (XC_3227) | -
RXN-13443-CPD-14423/NADPH/PROTON//CPD-14424/NADP.39. | 3-oxo-docosapentaenoyl-CoA + NADPH + H+ => 3-hydroxy-docosapentaenoyl-CoA + NADP+ | CCO-CYTOSOL | 1.1.1.100 | (XC_0429) or (XC_0809) or (XC_3227) | -
PALMITOYL-COA-HYDROLASE-RXN: Palmitoyl-CoA hydrolase | palmitoyl-CoA + H2O => H+ + palmitate + CoA | CCO-CYTOSOL | 3.1.2.2 | XC_3453 | -
RXN-9624: fatty-acid-CoA thioesterase (octadecanoate) | stearoyl-CoA + H2O => H+ + stearate + CoA | CCO-CYTOSOL | 3.1.2.2 | XC_3453 | -
RXN-3341: rxn11040 | D-gluconate 6-phosphate + NAD+ <=> D-ribulose 5-phosphate + CO2 + NADH | CCO-CYTOSOL | 1.1.1.343 | XC_0725 | -
_1.1.1.253-RXN: 1.1.1.253-RXN | tetrahydrobiopterin + 2 NADP+ <=> L-erythro-biopterin + 2 NADPH + 2 H+ | CCO-CYTOSOL | 1.5.1.33 | XC_0733 | -
CYCPHOSDIESTER-RXN: 2',3 '-cyclic AMP phosphodiesterase | a nucleoside 2',3'-cyclic phosphate + H2O => a ribonucleoside 3'-phosphate + H+ | CCO-CYTOSOL | 3.1.4.16 | XC_0757 | -
RXN-14064: 2',3'-Cyclic GMP 3'-nucleotidohydrolase | guanosine 2',3'-cyclic monophosphate + H2O => guanosine 3'-monophosphate + H+ | CCO-CYTOSOL | 3.1.4.16 | XC_0757 | -
RXN-14091: 2',3'-Cyclic UMP 3'-nucleotidohydrolase | uridine 2'3'-cyclic monophosphate + H2O => uridine 3'-monophosphate + H+ | CCO-CYTOSOL | 3.1.4.16 | XC_0757 | -
RXN-14112: 2',3'-Cyclic CMP 3'-nucleotidohydrolase | cytidine 2',3'-cyclic monophosphate + H2O => cytidine-3'-monophosphate + H+ | CCO-CYTOSOL | 3.1.4.16 | XC_0757 | -
RXN-14113: 2',3'-Cyclic AMP 3'-nucleotidohydrolase | adenosine 2',3'-cyclic monophosphate + H2O => adenosine 3'-monophosphate + H+ | CCO-CYTOSOL | 3.1.4.16 | XC_0757 | -
LACTALDDEHYDROG-RXN: (S)-lactaldehyde:NAD+ oxidoreductase | L-lactaldehyde + NAD+ + H2O <=> (S)-lactate + NADH + 2 H+ | CCO-CYTOSOL | 1.2.1.22 | (XC_3421) or (XC_2445) | -
GDPMANDEHYDRA-RXN: GDPmannose 4,6-hydro-lyase | GDP-alpha-D-mannose <=> GDP-4-dehydro-alpha-D-rhamnose + H2O | CCO-CYTOSOL | 4.2.1.47 | XC_3627 | -
GUANIDINOBUTANAMIDE-NH3-RXN: 4-Guanidinobutanamide amidohydrolase | 4-guanidinobutyramide + H2O <=> ammonium + 4-guanidinobutyrate | CCO-CYTOSOL | 3.5.1.4 | (XC_1277) or (XC_0302) or (XC_3311) | -
RXN0-5462: GTP phosphohydrolase (vesicle-releasing) | GTP + H2O => H+ + GDP + phosphate | CCO-CYTOSOL | 3.6.5.1, 3.6.5.2, 3.6.5.3, 3.6.5.4, 3.6.5.5, 3.6.5.6 | (XC_3091) or (XC_3473) or (XC_4227) or (XC_3342) or (XC_3354) | -
_4.2.3.12-RXN: 4.2.3.12-RXN | 7,8-dihydroneopterin triphosphate <=> 6-pyruvoyl tetrahydropterin + PPPi + H+ | CCO-CYTOSOL | 4.2.3.12 | XC_3644 | -
GPH-RXN: 2-Phosphoglycolate phosphohydrolase | H2O + 2-phosphoglycolate => glycolate + phosphate | CCO-CYTOSOL | 3.1.3.18 | (XC_1847) or (XC_3649) | -
RXN-7838 | a (3R)-3-hydroxyacyl-CoA <=> a cis-2-enoyl-CoA + H2O | CCO-CYTOSOL | 4.2.1.17 | (XC_2356) or (XC_2978) or (XC_2332) or (XC_2979) or (XC_3420) | -
RXN-14266: 3-hydroxyisovaleryl-CoA hydratase | 3-hydroxyisovaleryl-CoA <=> (E)-2-methylcrotonoyl-CoA + H2O | CCO-CYTOSOL | 4.2.1.17 | (XC_2356) or (XC_2978) or (XC_2332) or (XC_2979) or (XC_3420) | -
_1.2.1.13-RXN: 1.2.1.13-RXN | 1,3-bisphospho-D-glycerate + NADPH + H+ => D-glyceraldehyde 3-phosphate + phosphate + NADP+ | CCO-CYTOSOL | 1.2.1.13 | XC_0972 | -
RXN-11244 | 3-(4-hydroxyphenyl)-3-hydroxy-propanoyl-CoA <=> 4-coumaryl-CoA + H2O | CCO-CYTOSOL | 4.2.1.17 | (XC_2356) or (XC_2978) or (XC_2332) or (XC_2979) or (XC_3420) | -
RXN-10705 | OPC4-3-hydroxyacyl-CoA <=> OPC4-trans-2-enoyl-CoA + H2O | CCO-CYTOSOL | 4.2.1.17 | (XC_2356) or (XC_2978) or (XC_2332) or (XC_2979) or (XC_3420) | -
RXN-10704 | OPC6-3-hydroxyacyl-CoA <=> OPC6-trans-2-enoyl-CoA + H2O | CCO-CYTOSOL | 4.2.1.17 | (XC_2356) or (XC_2978) or (XC_2332) or (XC_2979) or (XC_3420) | -
RXN-10697 | OPC8-3-hydroxyacyl-CoA <=> OPC8-trans-2-enoyl-CoA + H2O | CCO-CYTOSOL | 4.2.1.17 | (XC_2356) or (XC_2978) or (XC_2332) or (XC_2979) or (XC_3420) | -
RXN-14276 | trans-oct-2-enoyl-CoA + H2O <=> (S)-3-hydroxyoctanoyl-CoA | CCO-CYTOSOL | 4.2.1.17 | (XC_2356) or (XC_2978) or (XC_2332) or (XC_2979) or (XC_3420) | -
RXN-9521: Hexanoyl-[acyl-carrier protein]:oxoacyl- and enoyl-reducing and | a hexanoyl-[acyl-carrier-protein] + NADP+ <=> a trans hex-2-enoyl-[acp] + NADPH + H+ | CCO-CYTOSOL | 1.3.1.10, 1.3.1.39, 2.3.1.85, 2.3.1.86 | (XC_3424) or (XC_4096) | -
RXN-9526: Octanoyl-[acyl-carrier protein]:malonyl-CoA | an octanoyl-[acp] + NADP+ <=> a trans oct-2-enoyl-[acp] + NADPH + H+ | CCO-CYTOSOL | 1.3.1.10, 1.3.1.39, 2.3.1.85, 2.3.1.86 | (XC_3424) or (XC_4096) | -
RXN-9530: trans-delta2-decenoyl-[acp]reductase | a decanoyl-[acp] + NADP+ <=> a (2E)-dec-2-enoyl-[acp] + NADPH + H+ | CCO-CYTOSOL | 1.3.1.10, 1.3.1.39, 2.3.1.85, 2.3.1.86 | (XC_3424) or (XC_4096) | -
RXN-9534: Dodecanoyl-[acyl-carrier protein]: malonyl-CoA | a dodecanoyl-[acp] + NADP+ <=> a (2E)-dodec-2-enoyl-[acp] + NADPH + H+ | CCO-CYTOSOL | 1.3.1.10, 1.3.1.39, 2.3.1.85, 2.3.1.86 | (XC_3424) or (XC_4096) | -
RXN-9538: enoyl-[acyl-carrier-protein] reductase (NADPH) (n-C14:0) | a myristoyl-[acp] + NADP+ <=> a trans tetradec-2-enoyl-[acp] + NADPH + H+ | CCO-CYTOSOL | 1.3.1.10, 1.3.1.39, 2.3.1.85, 2.3.1.86 | (XC_3424) or (XC_4096) | -
RXN-9542: enoyl-[acyl-carrier-protein] reductase (NADPH) (n-C16:0) | a palmitoyl-[acp] + NADP+ <=> a trans hexadecenoyl-[acp] + NADPH + H+ | CCO-CYTOSOL | 1.3.1.10, 1.3.1.39, 2.3.1.85, 2.3.1.86 | (XC_3424) or (XC_4096) | -
RXN3O-5293: Enoyl-[acyl-carrier-protein] reductase [NADH] | a stearoyl-[acp] + NADP+ <=> a trans-octadec-2-enoyl-[acp] + NADPH + H+ | CCO-CYTOSOL | 2.3.1.86 | (XC_3424) or (XC_4096) | -
RXN1G-349: 3-oxo-arachidoyl-[acp] reductase | a (3R)-3-hydroxyarachidoyl-[acp] + NADP+ <=> a 3-oxo-arachidoyl-[acp] + NADPH + H+ | CCO-CYTOSOL | 1.1.1.100 | (XC_3424) or (XC_3227) or (XC_0809) or (XC_4096) or (XC_4092) or (XC_0429) | -
RXN1G-320: 3-hydroxyarchidoyl-[acp] dehydrase | a (3R)-3-hydroxyarachidoyl-[acp] <=> a trans-eicos-2-enoyl-[acp] + H2O | CCO-CYTOSOL | 4.2.1.59 | (XC_3424) or (XC_4096) | -
RXN-11837: 23S rRNA pseudouridine1911/1915/1917 synthase | a 23S rRNA uridine1911/1915/1917 <=> a pseudouridine1911/1915/1917 in 23S rRNA | CCO-CYTOSOL | 5.4.99.23 | XC_1070 | -
RXN-11835: 23S rRNA pseudouridine2604 synthase | a uridine2604 in 23S rRNA <=> a pseudouridine2604 in 23S rRNA | CCO-CYTOSOL | 5.4.99.21 | XC_1070 | -
RXN-11838: 23S rRNA pseudouridine955/2504/2580 synthase | uridine955/2504/2580 in 23S rRNA <=> a pseudouridine955/2504/2580 in 23S rRNA | CCO-CYTOSOL | 5.4.99.24 | XC_1070 | -
RXN-11836: 23S rRNA pseudouridine2605 synthase | uridine2605 in 23S rRNA <=> a pseudouridine2605 in 23S rRNA | CCO-CYTOSOL | 5.4.99.22 | XC_1070 | -
PROTEIN-KINASE-RXN: 2.7.11.13-RXN | a [protein]-(L-serine/L-threonine) + ATP <=> a [protein] (L-serine/L-threonine) phosphate + ADP + H+ | CCO-CYTOSOL | 2.7.11.1 | (XC_0878) or (XC_1308) | -
_3.1.3.16-RXN: 3.1.3.16-RXN | a [protein] (L-serine/L-threonine) phosphate + H2O => a [protein]-(L-serine/L-threonine) + phosphate | CCO-CYTOSOL | 3.1.3.16 | XC_3254 | -
RXN-13313: PGP phosphatase | phosphatidylglycerophosphate (1-octadecenoyl(9Z), 2-palmitoyl) + H2O => 1-18:1-2-16:0-phosphatidylglycerol + phosphate | CCO-CYTOSOL | 3.1.3.27 | XC_2454 | -
RXN0-5223-CPD-2183/ATP//CPDQT-520/ADP/PROTON.35. | 1-18:1-2-16:0-phosphatidylglycerol + ATP => phosphatidylglycerophosphate (1-octadecenoyl(9Z), 2-palmitoyl) + ADP + H+ | CCO-CYTOSOL | - | XC_0472 | -
RXN-13614: fatty-acid--CoA ligase (decanoate), peroxisomal | decanoate + ATP + CoA => decanoyl-CoA + AMP + diphosphate | CCO-CYTOSOL | 6.2.1.3 | XC_4096 | -
ACYL-COA-HYDROLASE-RXN-CPD-10267/WATER//CPD-3617/CO-A/PROTON.38. | decanoyl-CoA + H2O => decanoate + CoA + H+ | CCO-CYTOSOL | 3.1.2.20 | XC_3453 | -
TRANS-RXNCQG-20-TRIMETHYLSULFONIUM/PROTON//TRIMETHYLSULFONIUM/PROTON.53. | trimethyl sulfonium [CCO-PERI-BAC] + H+ [CCO-CYTOSOL] => trimethyl sulfonium [CCO-CYTOSOL] + H+ [CCO-PERI-BAC] | several | - | (XC_0460) or (XC_0459) or (XC_0458) or (XC_0457) or (XC_0456) or (XC_0455) | -
TRANS-RXNCQG-7-TRIMETHYLSULFONIUM//TRIMETHYLSULFONIUM.39. | trimethyl sulfonium [CCO-CYTOSOL] <=> trimethyl sulfonium [CCO-PERI-BAC] | several | - | (XC_4125) or (XC_2928) or (XC_1970) or (XC_0435) | -
TRANS-RXNCQG-5-TRIMETHYLSULFONIUM/PROTON//TRIMETHYLSULFONIUM/PROTON.53. | trimethyl sulfonium [CCO-PERI-BAC] + H+ [CCO-PERI-BAC] => trimethyl sulfonium [CCO-CYTOSOL] + H+ [CCO-CYTOSOL] | several | - | XC_4169 | -
TRANS-RXNCQG-20-FE+3/PROTON//FE+3/PROTON.25. | Fe3+ [CCO-PERI-BAC] + H+ [CCO-CYTOSOL] => Fe3+ [CCO-CYTOSOL] + H+ [CCO-PERI-BAC] | several | - | (XC_0460) or (XC_0459) or (XC_0458) or (XC_0457) or (XC_0456) or (XC_0455) | -
TRANS-RXNCQG-7-FE+3//FE+3.11. | Fe3+ [CCO-CYTOSOL] <=> Fe3+ [CCO-PERI-BAC] | several | - | (XC_4125) or (XC_2928) or (XC_1970) or (XC_0435) | -
TRANS-RXNCQG-5-FE+3/PROTON//FE+3/PROTON.25. | Fe3+ [CCO-PERI-BAC] + H+ [CCO-PERI-BAC] => Fe3+ [CCO-CYTOSOL] + H+ [CCO-CYTOSOL] | several | - | XC_4169 | -
TRANS-RXNCQG-20-MG+2/PROTON//MG+2/PROTON.25. | Mg2+ [CCO-PERI-BAC] + H+ [CCO-CYTOSOL] => Mg2+ [CCO-CYTOSOL] + H+ [CCO-PERI-BAC] | several | - | (XC_0460) or (XC_0459) or (XC_0458) or (XC_0457) or (XC_0456) or (XC_0455) | -
TRANS-RXNCQG-7-MG+2//MG+2.11. | Mg2+ [CCO-CYTOSOL] <=> Mg2+ [CCO-PERI-BAC] | several | - | (XC_4125) or (XC_2928) or (XC_1970) or (XC_0435) | -
TRANS-RXN-141: magnesium transport in/out via permease (no H+) | Mg2+ [CCO-PERI-BAC] => Mg2+ [CCO-CYTOSOL] | several | - | (XC_1303) or (XC_0810) or (XC_0628) or (XC_0435) or (XC_1970) or (XC_2928) or (XC_4125) | -
TRANS-RXNCQG-5-MG+2/PROTON//MG+2/PROTON.25. | Mg2+ [CCO-PERI-BAC] + H+ [CCO-PERI-BAC] => Mg2+ [CCO-CYTOSOL] + H+ [CCO-CYTOSOL] | several | - | XC_4169 | -
TRANS-RXNCQG-20-CO+2/PROTON//CO+2/PROTON.25. | Co2+ [CCO-PERI-BAC] + H+ [CCO-CYTOSOL] => Co2+ [CCO-CYTOSOL] + H+ [CCO-PERI-BAC] | several | - | (XC_0460) or (XC_0459) or (XC_0458) or (XC_0457) or (XC_0456) or (XC_0455) | -
TRANS-RXNCQG-7-CO+2//CO+2.11. | Co2+ [CCO-CYTOSOL] <=> Co2+ [CCO-PERI-BAC] | several | - | (XC_4125) or (XC_2928) or (XC_1970) or (XC_0435) | -
TRANS-RXN-141A: cobalt (Co+2) transport via diffusion (extracellular to periplasm) | Co2+ [CCO-PERI-BAC] => Co2+ [CCO-CYTOSOL] | several | - | (XC_0628) or (XC_1781) or (XC_0435) or (XC_1970) or (XC_2928) or (XC_4125) | -
TRANS-RXNCQG-5-CO+2/PROTON//CO+2/PROTON.25. | Co2+ [CCO-PERI-BAC] + H+ [CCO-PERI-BAC] => Co2+ [CCO-CYTOSOL] + H+ [CCO-CYTOSOL] | several | - | XC_4169 | -
TRANS-RXNCQG-20-HG+2/PROTON//HG+2/PROTON.25. | Hg2+ [CCO-PERI-BAC] + H+ [CCO-CYTOSOL] => Hg2+ [CCO-CYTOSOL] + H+ [CCO-PERI-BAC] | several | - | (XC_0460) or (XC_0459) or (XC_0458) or (XC_0457) or (XC_0456) or (XC_0455) | -
TRANS-RXNCQG-7-HG+2//HG+2.11. | Hg2+ [CCO-CYTOSOL] <=> Hg2+ [CCO-PERI-BAC] | several | - | (XC_4125) or (XC_2928) or (XC_1970) or (XC_0435) | -
TRANS-RXNCQG-5-HG+2/PROTON//HG+2/PROTON.25. | Hg2+ [CCO-PERI-BAC] + H+ [CCO-PERI-BAC] => Hg2+ [CCO-CYTOSOL] + H+ [CCO-CYTOSOL] | several | - | XC_4169 | -
TRANS-RXNCQG-20-FE+2/PROTON//FE+2/PROTON.25. | Fe2+ [CCO-PERI-BAC] + H+ [CCO-CYTOSOL] => Fe2+ [CCO-CYTOSOL] + H+ [CCO-PERI-BAC] | several | - | (XC_0460) or (XC_0459) or (XC_0458) or (XC_0457) or (XC_0456) or (XC_0455) | -
RXN-12540: Fenton reaction | hydrogen peroxide + Fe2+ => hydroxyl radical + OH- + Fe3+ | CCO-CYTOSOL | - | - | -
RXN-12541 | 2 oxygen + 2 Fe2+ => 2 superoxide + 2 Fe3+ | CCO-CYTOSOL | - | - | -
TRANS-RXNCQG-7-FE+2//FE+2.11. | Fe2+ [CCO-CYTOSOL] <=> Fe2+ [CCO-PERI-BAC] | several | - | (XC_4125) or (XC_2928) or (XC_1970) or (XC_0435) | -
TRANS-RXNCQG-14 | Pb2+ [CCO-PERI-BAC] + Fe2+ [CCO-PERI-BAC] => Pb2+ [CCO-CYTOSOL] + Fe2+ [CCO-CYTOSOL] | several | - | XC_2295 | -
TRANS-RXNCQG-7-PB+2//PB+2.11. | Pb2+ [CCO-CYTOSOL] <=> Pb2+ [CCO-PERI-BAC] | several | - | (XC_4125) or (XC_2928) or (XC_1970) or (XC_0435) | -
TRANS-RXNCQG-20-PB+2/PROTON//PB+2/PROTON.25. | Pb2+ [CCO-PERI-BAC] + H+ [CCO-CYTOSOL] => Pb2+ [CCO-CYTOSOL] + H+ [CCO-PERI-BAC] | several | - | (XC_0460) or (XC_0459) or (XC_0458) or (XC_0457) or (XC_0456) or (XC_0455) | -
TRANS-RXNCQG-5-PB+2/PROTON//PB+2/PROTON.25. | Pb2+ [CCO-PERI-BAC] + H+ [CCO-PERI-BAC] => Pb2+ [CCO-CYTOSOL] + H+ [CCO-CYTOSOL] | several | - | XC_4169 | -
TRANS-RXNCQG-5-FE+2/PROTON//FE+2/PROTON.25. | Fe2+ [CCO-PERI-BAC] + H+ [CCO-PERI-BAC] => Fe2+ [CCO-CYTOSOL] + H+ [CCO-CYTOSOL] | several | - | XC_4169 | -
TRANS-RXNCQG-20-ZN+2/PROTON//ZN+2/PROTON.25. | Zn2+ [CCO-PERI-BAC] + H+ [CCO-CYTOSOL] => Zn2+ [CCO-CYTOSOL] + H+ [CCO-PERI-BAC] | several | - | (XC_0460) or (XC_0459) or (XC_0458) or (XC_0457) or (XC_0456) or (XC_0455) | -
TRANS-RXNCQG-7-ZN+2//ZN+2.11. | Zn2+ [CCO-CYTOSOL] <=> Zn2+ [CCO-PERI-BAC] | several | - | (XC_4125) or (XC_2928) or (XC_1970) or (XC_0435) | -
RXN0-12: zinc (Zn+2) transport via diffusion (extracellular to periplasm) | Zn2+ [CCO-PERI-BAC] => Zn2+ [CCO-CYTOSOL] | several | - | (XC_2100) or (XC_0435) or (XC_1970) or (XC_2928) or (XC_4125) | -
TRANS-RXNCQG-5-ZN+2/PROTON//ZN+2/PROTON.25. | Zn2+ [CCO-PERI-BAC] + H+ [CCO-PERI-BAC] => Zn2+ [CCO-CYTOSOL] + H+ [CCO-CYTOSOL] | several | - | XC_4169 | -
RXN-12871 | 2-carboxy-L-xylonolactone + H2O => 2-carboxy-L-threo-pentonate + H+ | CCO-CYTOSOL | - | - | -
RXN-12870 | 2,3-dioxo-L-gulonate => 2-carboxy-L-xylonolactone | CCO-CYTOSOL | - | - | -
RXN-12861: dehydroascorbate hydrolase | dehydroascorbate (bicyclic form) => 2,3-dioxo-L-gulonate + H+ | CCO-CYTOSOL | - | - | -
RXN-12872 | cyclic-2,3-O-oxalyl-L-threonate => cyclic- 3,4-O-oxalyl-L-threonate | CCO-CYTOSOL | - | - | -
RXN-12869 | 2 L-dehydro-ascorbate + oxygen => 2 cyclic-2,3-O-oxalyl-L-threonate + 2 H+ | CCO-CYTOSOL | - | - | -
RXN-12862 | L-dehydro-ascorbate + H2O => dehydroascorbate (bicyclic form) | CCO-CYTOSOL | - | - | -
RXN-12440: L-Ascorbate:hydrogen-peroxide oxidoreductase | 2 L-ascorbate + hydrogen peroxide + H+ => L-ascorbate + L-dehydro-ascorbate + 2 H2O | CCO-CYTOSOL | 1.11.1.11 | - | -
RXN-3521: L-ascorbate peroxidase | 2 L-ascorbate + hydrogen peroxide + 2 H+ => 2 monodehydroascorbate radical + 2 H2O | CCO-CYTOSOL | - | - | -
RXN-3523: rxn02280 | 2 monodehydroascorbate radical => L-ascorbate + L-dehydro-ascorbate + H+ | CCO-CYTOSOL | - | - | -